Vitamin B2 metabolism in Bifidobacterium longum longum CCUG 52486
Subsystem of AGORA 1.03 Bifidobacterium longum longum CCUG 52486, a genome-scale metabolic model of Bifidobacterium longum longum CCUG 52486. It holds 8 reactions and 7 genes.

1. diaminohydroxyphosphoribosylaminopyrimidine deaminase (DHPPDA)
   2,5-Diamino-6-hydroxy-4-(5-phosphoribosylamino)-pyrimidine + Water + proton → 5-Amino-6-(5-phosphoribosylamino)uracil + Ammonium  (cytosol)
   Genes: 537937.5.peg.1234

2. 5-amino-6-(5-phosphoribosylamino)uracil reductase (APRAUR), EC 1.1.1.193
   5-Amino-6-(5-phosphoribosylamino)uracil + proton + Nicotinamide adenine dinucleotide phosphate - reduced → 5-Amino-6-(5-phosphoribitylamino)uracil + Nicotinamide adenine dinucleotide phosphate  (cytosol)
   Genes: 537937.5.peg.1234

3. Ferroxidase (FERO), EC 1.16.3.1
   4 Fe2+ + 4 proton + O2 → 4 Fe3+ + 2 Water  (cytosol)
   Genes: 537937.5.peg.604

4. GTP diphosphokinase (GTPDPK), EC 2.7.6.5
   ATP + GTP → AMP + Guanosine 3-diphosphate 5-triphosphate + proton  (cytosol)
   Genes: 537937.5.peg.1477

5. 5-Nucleotidase (dTMP) (NTD5_a), EC 3.1.3.35, 3.1.3.5, 3.1.3.89
   Water + NMN → hydrogenphosphate + N-Ribosylnicotinamide  (cytosol)
   Genes: 537937.5.peg.1964 or 537937.5.peg.1975

6. Riboflavin Kinase (RBFK), EC 2.7.1.26
   ATP + Riboflavin → ADP + FMN + proton  (cytosol)
   Genes: 537937.5.peg.1155

7. FMN Adenylyltransferase (FMNAT), EC 2.7.7.2
   ATP + FMN + proton → Flavin adenine dinucleotide oxidized + Diphosphate  (cytosol)
   Genes: 537937.5.peg.1155

8. FMN reductase (FMNRx2), EC 1.5.1.-, 1.5.1.38, 1.5.1.39
   FMN + proton + Nicotinamide adenine dinucleotide phosphate - reduced → Reduced FMN + Nicotinamide adenine dinucleotide phosphate  (cytosol)
   Genes: 537937.5.peg.1747

Genes: 537937.5.peg.1234, 537937.5.peg.604, 537937.5.peg.1155, 537937.5.peg.1747, 537937.5.peg.1477, 537937.5.peg.1964, 537937.5.peg.1975